One subsystem of Chlamydomonas reinhardtii strain CC-503_GCF_000002595.2.seed (wupeng1998/PEAR), a genome-scale metabolic model of Chlamydomonas reinhardtii: 10 reactions and 8 genes.
The model file names no subsystems; reactions are grouped by the subsystem or pathway that their identifiers have in BiGG, VMH, KEGG or MetaCyc, so a group may be only a fragment of its pathway.

- 2 S-Adenosyl-L-methionine + L-Cysteine + Dethiobiotin -> L-Alanine + 2 L-Methionine + BIOT + 2 5'-Deoxyadenosine in the cytosol. biotin synthase (EC 2.8.1.6), encoded by XP_042923506.1.
- S-Adenosyl-L-methionine + Malonyl-acyl-carrierprotein- -> S-Adenosyl-homocysteine + Malonyl-acp-methyl-ester in the cytosol. rxn41452_c0 (EC 2.1.1.197), no gene assigned.
- Malonyl-acyl-carrierprotein- + Malonyl-acp-methyl-ester <-> CO2 + ACP + 3-Ketoglutaryl-ACP-methyl-ester in the cytosol. 3-oxo-glutaryl-[acp] methyl ester synthase, encoded by XP_042919484.1 or XP_001700152.1 or XP_042919483.1 or XP_042920151.1.
- NADPH + H+ + 3-Ketoglutaryl-ACP-methyl-ester <-> NADP + 3-Hydroxyglutaryl-ACP-methyl-ester in the cytosol. 3-oxo-glutaryl-[acp] methyl ester reductase (EC 1.1.1.100), encoded by XP_001703473.1.
- 3-Hydroxyglutaryl-ACP-methyl-ester -> H2O + Enoylglutaryl-ACP-methyl-esters in the cytosol. RXN-11477 (EC 4.2.1.59), encoded by XP_001693164.2.
- NADPH + H+ + Enoylglutaryl-ACP-methyl-esters <-> NADP + Glutaryl-ACP-methyl-esters in the cytosol. RXN-11478 (EC 1.3.1.10), encoded by XP_042924194.1.
- Malonyl-acyl-carrierprotein- + Glutaryl-ACP-methyl-esters -> CO2 + ACP + 3-Ketopimeloyl-ACP-methyl-esters in the cytosol. RXN-11479 (EC 2.3.1.41), no gene assigned.
- NADPH + H+ + 3-Ketopimeloyl-ACP-methyl-esters <-> NADP + 3-hydroxypimeloyl-ACP-methyl-esters in the cytosol. 3-oxo-pimeloyl-[acp] methyl ester reductase (EC 1.1.1.100), encoded by XP_001703473.1.
- 3-hydroxypimeloyl-ACP-methyl-esters -> H2O + Enoylpimeloyl-ACP-methyl-esters in the cytosol. RXN-11481 (EC 4.2.1.59), encoded by XP_001693164.2.
- NADPH + H+ + Enoylpimeloyl-ACP-methyl-esters <-> NADP + O-[S-(6-methoxycarbonylhexanoyl)pantetheine-4'-phosphoryl]-L-serine(1-) residue in the cytosol. RXN-11482 (EC 1.3.1.10), encoded by XP_042924194.1.

Genes: XP_001703473.1, XP_042924194.1, XP_001693164.2, XP_042919484.1, XP_001700152.1, XP_042919483.1, XP_042920151.1, XP_042923506.1

Subsystem: biotin biosynthesis I